molybdenum cofactor biosynthesis in an organism or community that the file does not name
Subsystem of 378_genome (pavan-kumar-s/community_modelling), a genome-scale metabolic model of an organism or community that the file does not name. It holds 3 reactions and 22 genes.

reaction | equation | compartment | EC | gene rule | PMID
rxn00062_c0: ATP phosphohydrolase (protein-secreting) | H2O + ATP → H+ + ADP + Phosphate | cytosol | 7.6.2.2, 3.6.3.44 | (NODE_1_626098_627843 or NODE_4_107626_106124) and NODE_1_565489_563963 and NODE_1_334887_333607 and (NODE_1_627863_629176 or NODE_4_112250_110745) and (NODE_1_189017_190075 or NODE_4_106073_105225) and NODE_1_629191_629769 and NODE_1_624624_625211 and (NODE_1_658238_661069 or NODE_3_891968_889176) and NODE_1_2500518_2501261 and (NODE_1_2154787_2152961 or NODE_1_1754263_1753085 or NODE_1_1065378_1066868 or NODE_2_192741_191950 or NODE_2_969866_972028 or NODE_2_657953_660127 or NODE_2_316095_314647 or NODE_3_379641_377452) | -
rxn05149_c0: ABC-type manganese permease complex | H2O [cytosol] + ATP [cytosol] + Mn2+ [extracellular space] → H+ [cytosol] + ADP [cytosol] + Phosphate [cytosol] + Mn2+ [cytosol] | several | 3.6.3.35, 3.A.1.15.-, 7.2.2.c | NODE_1_2154787_2152961 or NODE_1_189017_190075 or NODE_1_1065378_1066868 or NODE_1_2291524_2294133 | -
rxn05619_c0: ATP phosphohydrolase (molybdate-importing) | H2O [cytosol] + ATP [cytosol] + Molybdate [extracellular space] → H+ [cytosol] + ADP [cytosol] + Phosphate [cytosol] + Molybdate [cytosol] | several | 3.6.3.29, 3.A.1.8.- | NODE_1_2154787_2152961 or NODE_1_189017_190075 or NODE_1_1065378_1066868 | -

Genes: NODE_1_626098_627843, NODE_4_107626_106124, NODE_1_565489_563963, NODE_1_334887_333607, NODE_1_627863_629176, NODE_4_112250_110745, NODE_1_189017_190075, NODE_4_106073_105225, NODE_1_629191_629769, NODE_1_624624_625211, NODE_1_658238_661069, NODE_3_891968_889176, NODE_1_2500518_2501261, NODE_1_2154787_2152961, NODE_1_1754263_1753085, NODE_1_1065378_1066868, NODE_2_192741_191950, NODE_2_969866_972028, NODE_2_657953_660127, NODE_2_316095_314647, NODE_3_379641_377452, NODE_1_2291524_2294133